One subsystem of P2_A1 (Mvgnu/glyclact), a genome-scale metabolic model of an organism or community that the file does not name: 4 reactions and 3 genes.
The model file names no subsystems; reactions are grouped by the subsystem or pathway that their identifiers have in BiGG, VMH, KEGG or MetaCyc, so a group may be only a fragment of its pathway.

reaction | equation | compartment | EC | gene rule | PMID
6-phospho-beta-galactosidase | H2O + Lactose-6-phosphate <=> D-Galactose 6-phosphate + Beta-D-Glucose | cytosol | - | JBDKMCIM_00853 | -
Alpha-D-Glucose 1-epimerase | D-Glucose <=> Beta-D-Glucose | cytosol | - | - | -
Acetolactate decarboxylase | (S)-2-Acetolactate + H+ => R Acetoin + CO2 | cytosol | 4.1.1.5 | JBDKMCIM_01416 | -
Catechol oxygen 2 3-oxidoreductasedecyclizing | Catechol + O2 => 2-Hydroxymuconate semialdehyde | cytosol | - | JBDKMCIM_01163 | -

Subsystem: Carbohydrate Metabolism